A2M03 (sirno/niche_expansion_data): Membrane Lipid Metabolism
Organism: an organism or community that the file does not name
50 reactions and 31 genes.
The model file names no subsystems; reactions are grouped by the subsystem or pathway that their identifiers have in BiGG, VMH, KEGG or MetaCyc, so a group may be only a fragment of its pathway.

1. Acetyl-CoA C-acyltransferase (decanoyl-CoA) (r), EC 2.3.1.9
   3-Oxododecanoyl-CoA + Coenzyme A → Acetyl-CoA + Decanoyl-CoA (n-C10:0CoA)  (cytosol)
   Genes: SEED_fig_6666666_304714_peg_153 or SEED_fig_6666666_304714_peg_633

2. Acetyl-CoA C-acetyltransferase, EC 2.3.1.9
   2 Acetyl-CoA ⇌ Acetoacetyl-CoA + Coenzyme A  (cytosol)
   Genes: SEED_fig_6666666_304714_peg_153 or SEED_fig_6666666_304714_peg_633

3. 3-hydroxyacyl-CoA dehydrogenase (acetoacetyl-CoA), EC 1.1.1.35
   Acetoacetyl-CoA + H+ + Nicotinamide adenine dinucleotide - reduced ⇌ (S)-3-Hydroxybutanoyl-CoA + Nicotinamide adenine dinucleotide  (cytosol)
   Genes: SEED_fig_6666666_304714_peg_20

4. 3-hydroxyacyl-CoA dehydratase (3-hydroxybutanoyl-CoA), EC 4.2.1.55
   (S)-3-Hydroxybutanoyl-CoA ⇌ Crotonoyl-CoA + H2O  (cytosol)
   Genes: SEED_fig_6666666_304714_peg_2446 or SEED_fig_6666666_304714_peg_3025

5. Acyl-CoA dehydrogenase (butanoyl-CoA), EC 1.3.99.3
   Butanoyl-CoA + Flavin adenine dinucleotide oxidized ⇌ Crotonoyl-CoA + Flavin adenine dinucleotide reduced  (cytosol)
   Genes: SEED_fig_6666666_304714_peg_2211 or SEED_fig_6666666_304714_peg_2572

6. Acetyl-CoA C-acyltransferase (butanoyl-CoA) (r), EC 2.3.1.9
   Acetyl-CoA + Butanoyl-CoA ⇌ 3-Oxohexanoyl-CoA + Coenzyme A  (cytosol)
   Genes: SEED_fig_6666666_304714_peg_153 or SEED_fig_6666666_304714_peg_633

7. 3-hydroxyacyl-CoA dehydrogenase (3-oxohexanoyl-CoA), EC 1.1.1.35
   3-Oxohexanoyl-CoA + H+ + Nicotinamide adenine dinucleotide - reduced ⇌ (S)-3-Hydroxyhexanoyl-CoA + Nicotinamide adenine dinucleotide  (cytosol)
   Genes: SEED_fig_6666666_304714_peg_151 or SEED_fig_6666666_304714_peg_20

8. 3-hydroxyacyl-CoA dehydratase (3-hydroxyhexanoyl-CoA), EC 4.2.1.74
   (S)-3-Hydroxyhexanoyl-CoA ⇌ H2O + Trans-Hex-2-enoyl-CoA  (cytosol)
   Genes: SEED_fig_6666666_304714_peg_2446 or SEED_fig_6666666_304714_peg_3025

9. Acyl-CoA dehydrogenase (hexanoyl-CoA), EC 1.3.99.3
   Flavin adenine dinucleotide oxidized + Hexanoyl-CoA (n-C6:0CoA) ⇌ Flavin adenine dinucleotide reduced + Trans-Hex-2-enoyl-CoA  (cytosol)
   Genes: SEED_fig_6666666_304714_peg_2211 or SEED_fig_6666666_304714_peg_2572

10. Acetyl-CoA C-acyltransferase (hexanoyl-CoA) (r), EC 2.3.1.9
   Acetyl-CoA + Hexanoyl-CoA (n-C6:0CoA) ⇌ 3-Oxooctanoyl-CoA + Coenzyme A  (cytosol)
   Genes: SEED_fig_6666666_304714_peg_153 or SEED_fig_6666666_304714_peg_633

11. 3-hydroxyacyl-CoA dehydrogenase (3-oxooctanoyl-CoA), EC 1.1.1.35
   3-Oxooctanoyl-CoA + H+ + Nicotinamide adenine dinucleotide - reduced ⇌ (S)-3-Hydroxyoctanoyl-CoA + Nicotinamide adenine dinucleotide  (cytosol)
   Genes: SEED_fig_6666666_304714_peg_151 or SEED_fig_6666666_304714_peg_20

12. 3-hydroxyacyl-CoA dehydratase (3-hydroxyoctanoyl-CoA), EC 4.2.1.74
   (S)-3-Hydroxyoctanoyl-CoA ⇌ H2O + Trans-Oct-2-enoyl-CoA  (cytosol)
   Genes: SEED_fig_6666666_304714_peg_2446 or SEED_fig_6666666_304714_peg_3025

13. Acyl-CoA dehydrogenase (octanoyl-CoA), EC 1.3.99.3
   Flavin adenine dinucleotide oxidized + Octanoyl-CoA (n-C8:0CoA) ⇌ Flavin adenine dinucleotide reduced + Trans-Oct-2-enoyl-CoA  (cytosol)
   Genes: SEED_fig_6666666_304714_peg_2211

14. Acetyl-CoA C-acyltransferase (octanoyl-CoA) (r), EC 2.3.1.9
   Acetyl-CoA + Octanoyl-CoA (n-C8:0CoA) ⇌ 3-Oxodecanoyl-CoA + Coenzyme A  (cytosol)
   Genes: SEED_fig_6666666_304714_peg_153 or SEED_fig_6666666_304714_peg_633

15. 3-hydroxyacyl-CoA dehydrogenase (3-oxodecanoyl-CoA), EC 1.1.1.35
   3-Oxodecanoyl-CoA + H+ + Nicotinamide adenine dinucleotide - reduced ⇌ (S)-3-Hydroxydecanoyl-CoA + Nicotinamide adenine dinucleotide  (cytosol)
   Genes: SEED_fig_6666666_304714_peg_151 or SEED_fig_6666666_304714_peg_20

16. 3-hydroxyacyl-CoA dehydratase (3-hydroxydecanoyl-CoA), EC 4.2.1.74
   (S)-3-Hydroxydecanoyl-CoA ⇌ Trans-Dec-2-enoyl-CoA + H2O  (cytosol)
   Genes: SEED_fig_6666666_304714_peg_2446 or SEED_fig_6666666_304714_peg_3025

17. Acyl-CoA dehydrogenase (decanoyl-CoA), EC 1.3.99.3
   Decanoyl-CoA (n-C10:0CoA) + Flavin adenine dinucleotide oxidized ⇌ Trans-Dec-2-enoyl-CoA + Flavin adenine dinucleotide reduced  (cytosol)
   Genes: SEED_fig_6666666_304714_peg_2211

18. Acetyl-CoA C-acyltransferase (dodecanoyl-CoA) (r), EC 2.3.1.9
   Acetyl-CoA + Dodecanoyl-CoA (n-C12:0CoA) ⇌ 3-Oxotetradecanoyl-CoA + Coenzyme A  (cytosol)
   Genes: SEED_fig_6666666_304714_peg_153 or SEED_fig_6666666_304714_peg_633

19. 3-hydroxyacyl-CoA dehydrogenase (3-oxotetradecanoyl-CoA), EC 1.1.1.35
   3-Oxotetradecanoyl-CoA + H+ + Nicotinamide adenine dinucleotide - reduced ⇌ (S)-3-Hydroxytetradecanoyl-CoA + Nicotinamide adenine dinucleotide  (cytosol)
   Genes: SEED_fig_6666666_304714_peg_151 or SEED_fig_6666666_304714_peg_20

20. 3-hydroxyacyl-CoA dehydratase (3-hydroxytetradecanoyl-CoA), EC 4.2.1.74
   (S)-3-Hydroxytetradecanoyl-CoA ⇌ H2O + Trans-Tetradec-2-enoyl-CoA  (cytosol)
   Genes: SEED_fig_6666666_304714_peg_2446 or SEED_fig_6666666_304714_peg_3025

21. Acyl-CoA dehydrogenase (tetradecanoyl-CoA), EC 1.3.99.3
   Flavin adenine dinucleotide oxidized + Tetradecanoyl-CoA (n-C14:0CoA) ⇌ Flavin adenine dinucleotide reduced + Trans-Tetradec-2-enoyl-CoA  (cytosol)
   Genes: SEED_fig_6666666_304714_peg_2211

22. 3-cis-2-trans-enoyl-CoA isomerase, EC 5.3.3.8
   Tetradecenoyl-CoA (n-C14:1CoA) ⇌ Trans-Tetradec-2-enoyl-CoA  (cytosol)
   Genes: SEED_fig_6666666_304714_peg_2446 or SEED_fig_6666666_304714_peg_3025

23. Acetyl-CoA C-acyltransferase (tetradecanoyl-CoA) (r), EC 2.3.1.9
   Acetyl-CoA + Tetradecanoyl-CoA (n-C14:0CoA) ⇌ 3-Oxohexadecanoyl-CoA + Coenzyme A  (cytosol)
   Genes: SEED_fig_6666666_304714_peg_153 or SEED_fig_6666666_304714_peg_633

24. 3-hydroxyacyl-CoA dehydrogenase (3-oxohexadecanoyl-CoA), EC 1.1.1.35
   3-Oxohexadecanoyl-CoA + H+ + Nicotinamide adenine dinucleotide - reduced ⇌ (S)-3-Hydroxyhexadecanoyl-CoA + Nicotinamide adenine dinucleotide  (cytosol)
   Genes: SEED_fig_6666666_304714_peg_151 or SEED_fig_6666666_304714_peg_20

25. 3-hydroxyacyl-CoA dehydratase (3-hydroxyhexadecanoyl-CoA), EC 4.2.1.74
   (S)-3-Hydroxyhexadecanoyl-CoA ⇌ H2O + Trans-Hexadec-2-enoyl-CoA  (cytosol)
   Genes: SEED_fig_6666666_304714_peg_2446 or SEED_fig_6666666_304714_peg_3025

26. Acyl-CoA dehydrogenase (hexadecanoyl-CoA), EC 1.3.99.3
   Flavin adenine dinucleotide oxidized + Palmitoyl-CoA (n-C16:0CoA) ⇌ Flavin adenine dinucleotide reduced + Trans-Hexadec-2-enoyl-CoA  (cytosol)
   Genes: SEED_fig_6666666_304714_peg_2211

27. 3-cis-2-trans-enoyl-CoA isomerase, EC 5.3.3.8
   Hexadecenoyl-CoA (n-C16:1CoA) ⇌ Trans-Hexadec-2-enoyl-CoA  (cytosol)
   Genes: SEED_fig_6666666_304714_peg_2446 or SEED_fig_6666666_304714_peg_3025

28. Acetyl-CoA acyltransferase (hexadecanoyl-CoA), (r)
   3-Oxooctadecanoyl-CoA + Coenzyme A ⇌ Acetyl-CoA + Palmitoyl-CoA (n-C16:0CoA)  (cytosol)
   Genes: SEED_fig_6666666_304714_peg_633

29. Acetyl-CoA carboxylase, EC 6.4.1.2
   Acetyl-CoA + ATP + Bicarbonate → ADP + H+ + Malonyl-CoA + Phosphate  (cytosol)
   Genes: SEED_fig_6666666_304714_peg_2533 or SEED_fig_6666666_304714_peg_2683 or (SEED_fig_6666666_304714_peg_2533 and SEED_fig_6666666_304714_peg_2683) or (SEED_fig_6666666_304714_peg_2533 and SEED_fig_6666666_304714_peg_3278) or (SEED_fig_6666666_304714_peg_2533 and SEED_fig_6666666_304714_peg_3279) or (SEED_fig_6666666_304714_peg_2683 and SEED_fig_6666666_304714_peg_3279) or (SEED_fig_6666666_304714_peg_2533 and SEED_fig_6666666_304714_peg_2683 and SEED_fig_6666666_304714_peg_3279) or (SEED_fig_6666666_304714_peg_2533 and SEED_fig_6666666_304714_peg_3278 and SEED_fig_6666666_304714_peg_3279)

30. Malonyl-CoA-ACP transacylase, EC 2.3.1.86
   Acyl carrier protein + Malonyl-CoA ⇌ Coenzyme A + Malonyl-[acyl-carrier protein]  (cytosol)
   Genes: SEED_fig_6666666_304714_peg_1714 or (SEED_fig_6666666_304714_peg_1714 and SEED_fig_6666666_304714_peg_3295) or (SEED_fig_6666666_304714_peg_1714 and SEED_fig_6666666_304714_peg_697)

31. Fatty acid biosynthesis (n-C12:0)
   Acetoacetyl-ACP + 14 H+ + 4 Malonyl-[acyl-carrier protein] + 10 Nicotinamide adenine dinucleotide phosphate - reduced → 4 Acyl carrier protein + 4 CO2 + Dodecanoyl-ACP (n-C12:0ACP) + 5 H2O + 10 Nicotinamide adenine dinucleotide phosphate  (cytosol)
   Genes: (SEED_fig_6666666_304714_peg_2851 and SEED_fig_6666666_304714_peg_2852) or (SEED_fig_6666666_304714_peg_2851 and SEED_fig_6666666_304714_peg_3294) or (SEED_fig_6666666_304714_peg_2851 and SEED_fig_6666666_304714_peg_2852 and SEED_fig_6666666_304714_peg_4622) or (SEED_fig_6666666_304714_peg_2851 and SEED_fig_6666666_304714_peg_3294 and SEED_fig_6666666_304714_peg_4622)

32. Acetyl-CoA ACP transacylase, EC 2.3.1.86
   Acyl carrier protein + Acetyl-CoA ⇌ Acetyl-ACP + Coenzyme A  (cytosol)
   Genes: SEED_fig_6666666_304714_peg_1659 or SEED_fig_6666666_304714_peg_2852 or SEED_fig_6666666_304714_peg_2867 or SEED_fig_6666666_304714_peg_3277 or SEED_fig_6666666_304714_peg_3294 or SEED_fig_6666666_304714_peg_3519 or SEED_fig_6666666_304714_peg_495 or (SEED_fig_6666666_304714_peg_2856 and SEED_fig_6666666_304714_peg_697) or (SEED_fig_6666666_304714_peg_3295 and SEED_fig_6666666_304714_peg_495)

33. Beta-ketoacyl-ACP synthase, EC 2.3.1.86
   Acetyl-ACP + H+ + Malonyl-[acyl-carrier protein] → Acyl carrier protein + Acetoacetyl-ACP + CO2  (cytosol)
   Genes: SEED_fig_6666666_304714_peg_2852 or SEED_fig_6666666_304714_peg_2864 or SEED_fig_6666666_304714_peg_2867 or SEED_fig_6666666_304714_peg_3277 or SEED_fig_6666666_304714_peg_3294 or SEED_fig_6666666_304714_peg_3519 or (SEED_fig_6666666_304714_peg_1659 and SEED_fig_6666666_304714_peg_3294)

34. Fatty acid biosynthesis (n-C14:0)
   Acetoacetyl-ACP + 17 H+ + 5 Malonyl-[acyl-carrier protein] + 12 Nicotinamide adenine dinucleotide phosphate - reduced → 5 Acyl carrier protein + 5 CO2 + 6 H2O + Myristoyl-ACP (n-C14:0ACP) + 12 Nicotinamide adenine dinucleotide phosphate  (cytosol)
   Genes: (SEED_fig_6666666_304714_peg_2797 and SEED_fig_6666666_304714_peg_2864) or (SEED_fig_6666666_304714_peg_2851 and SEED_fig_6666666_304714_peg_2852) or (SEED_fig_6666666_304714_peg_2851 and SEED_fig_6666666_304714_peg_3294) or (SEED_fig_6666666_304714_peg_2851 and SEED_fig_6666666_304714_peg_2852 and SEED_fig_6666666_304714_peg_4622) or (SEED_fig_6666666_304714_peg_2851 and SEED_fig_6666666_304714_peg_3294 and SEED_fig_6666666_304714_peg_4622)

35. Fatty acid biosynthesis (n-C14:1)
   Acetoacetyl-ACP + 16 H+ + 5 Malonyl-[acyl-carrier protein] + 11 Nicotinamide adenine dinucleotide phosphate - reduced → 5 Acyl carrier protein + 5 CO2 + 6 H2O + 11 Nicotinamide adenine dinucleotide phosphate + Cis-tetradec-7-enoyl-[acyl-carrier protein] (n-C14:1)  (cytosol)
   Genes: SEED_fig_6666666_304714_peg_2851 and SEED_fig_6666666_304714_peg_2852 and SEED_fig_6666666_304714_peg_4622

36. Fatty acid biosynthesis (n-C16:0)
   Acetoacetyl-ACP + 20 H+ + 6 Malonyl-[acyl-carrier protein] + 14 Nicotinamide adenine dinucleotide phosphate - reduced → 6 Acyl carrier protein + 6 CO2 + 7 H2O + 14 Nicotinamide adenine dinucleotide phosphate + Palmitoyl-ACP (n-C16:0ACP)  (cytosol)
   Genes: (SEED_fig_6666666_304714_peg_2797 and SEED_fig_6666666_304714_peg_2864) or (SEED_fig_6666666_304714_peg_2851 and SEED_fig_6666666_304714_peg_2852) or (SEED_fig_6666666_304714_peg_2851 and SEED_fig_6666666_304714_peg_3294) or (SEED_fig_6666666_304714_peg_2851 and SEED_fig_6666666_304714_peg_2852 and SEED_fig_6666666_304714_peg_4622) or (SEED_fig_6666666_304714_peg_2851 and SEED_fig_6666666_304714_peg_3294 and SEED_fig_6666666_304714_peg_4622)

37. Fatty acid biosynthesis (n-C16:1)
   Acetoacetyl-ACP + 19 H+ + 6 Malonyl-[acyl-carrier protein] + 13 Nicotinamide adenine dinucleotide phosphate - reduced → 6 Acyl carrier protein + 6 CO2 + 7 H2O + Cis-hexadec-9-enoyl-[acyl-carrier protein] (n-C16:1) + 13 Nicotinamide adenine dinucleotide phosphate  (cytosol)
   Genes: SEED_fig_6666666_304714_peg_2851 and SEED_fig_6666666_304714_peg_2852 and SEED_fig_6666666_304714_peg_4622

38. Fatty acid biosynthesis (n-C18:1)
   Acetoacetyl-ACP + 22 H+ + 7 Malonyl-[acyl-carrier protein] + 15 Nicotinamide adenine dinucleotide phosphate - reduced → 7 Acyl carrier protein + 7 CO2 + 8 H2O + 15 Nicotinamide adenine dinucleotide phosphate + Cis-octadec-11-enoyl-[acyl-carrier protein] (n-C18:1)  (cytosol)
   Genes: (SEED_fig_6666666_304714_peg_2797 and SEED_fig_6666666_304714_peg_2864) or (SEED_fig_6666666_304714_peg_2851 and SEED_fig_6666666_304714_peg_2852 and SEED_fig_6666666_304714_peg_3294 and SEED_fig_6666666_304714_peg_4622)

39. 3-hydroxy-myristoyl-ACP synthesis
   Dodecanoyl-ACP (n-C12:0ACP) + 2 H+ + Malonyl-[acyl-carrier protein] + Nicotinamide adenine dinucleotide phosphate - reduced → (R)-3-Hydroxytetradecanoyl-[acyl-carrier protein] + Acyl carrier protein + CO2 + Nicotinamide adenine dinucleotide phosphate  (cytosol)
   Genes: (SEED_fig_6666666_304714_peg_2851 and SEED_fig_6666666_304714_peg_2852) or (SEED_fig_6666666_304714_peg_2851 and SEED_fig_6666666_304714_peg_3294) or (SEED_fig_6666666_304714_peg_1508 and SEED_fig_6666666_304714_peg_1659 and SEED_fig_6666666_304714_peg_3294) or (SEED_fig_6666666_304714_peg_1659 and SEED_fig_6666666_304714_peg_3294 and SEED_fig_6666666_304714_peg_4011) or (SEED_fig_6666666_304714_peg_1659 and SEED_fig_6666666_304714_peg_3294 and SEED_fig_6666666_304714_peg_4627)

40. Beta-ketoacyl-ACP synthase (2), EC 2.3.1.180
   Acetyl-CoA + H+ + Malonyl-[acyl-carrier protein] → Acetoacetyl-ACP + CO2 + Coenzyme A  (cytosol)
   Genes: SEED_fig_6666666_304714_peg_2856 or SEED_fig_6666666_304714_peg_2867 or SEED_fig_6666666_304714_peg_3277 or SEED_fig_6666666_304714_peg_3294 or SEED_fig_6666666_304714_peg_495 or (SEED_fig_6666666_304714_peg_1659 and SEED_fig_6666666_304714_peg_3294)

41. Malonyl-ACP decarboxylase, EC 4.1.1.87
   H+ + Malonyl-[acyl-carrier protein] → Acetyl-ACP + CO2  (cytosol)
   Genes: SEED_fig_6666666_304714_peg_2852 or SEED_fig_6666666_304714_peg_2867 or SEED_fig_6666666_304714_peg_3277 or SEED_fig_6666666_304714_peg_3294

42. Acyl-CoA dehydrogenase (dodecanoyl-CoA), EC 1.3.99.3
   Dodecanoyl-CoA (n-C12:0CoA) + Flavin adenine dinucleotide oxidized → Trans-Dodec-2-enoyl-CoA + Flavin adenine dinucleotide reduced  (cytosol)
   Genes: SEED_fig_6666666_304714_peg_2211

43. 3-hydroxyacyl-CoA dehydratase (3-hydroxydodecanoyl-CoA), EC 4.2.1.74
   (S)-3-Hydroxydodecanoyl-CoA ⇌ Trans-Dodec-2-enoyl-CoA + H2O  (cytosol)
   Genes: SEED_fig_6666666_304714_peg_2446 or SEED_fig_6666666_304714_peg_3025

44. Acyl-CoA dehydrogenase (octadecanoyl-CoA)
   Flavin adenine dinucleotide oxidized + Stearoyl-CoA (n-C18:0CoA) ⇌ Flavin adenine dinucleotide reduced + Trans-Octadec-2-enoyl-CoA  (cytosol)
   Genes: SEED_fig_6666666_304714_peg_2211

45. 3-cis-2-trans-enoyl-CoA isomerase, EC 5.3.3.8
   Octadecenoyl-CoA (n-C18:1CoA) ⇌ Trans-Octadec-2-enoyl-CoA  (cytosol)
   Genes: SEED_fig_6666666_304714_peg_2446 or SEED_fig_6666666_304714_peg_3025

46. 3-hydroxyacyl-CoA dehydratase (3-hydroxyoctadecanoyl-CoA), EC 4.2.1.134
   (S)-3-Hydroxyoctadecanoyl-CoA ⇌ H2O + Trans-Octadec-2-enoyl-CoA  (cytosol)
   Genes: SEED_fig_6666666_304714_peg_2446 or SEED_fig_6666666_304714_peg_3025

47. 3-hydroxyacyl-CoA dehydrogenase (3-oxododecanoyl-CoA), EC 1.1.1.35
   3-Oxododecanoyl-CoA + H+ + Nicotinamide adenine dinucleotide - reduced ⇌ (S)-3-Hydroxydodecanoyl-CoA + Nicotinamide adenine dinucleotide  (cytosol)
   Genes: SEED_fig_6666666_304714_peg_151 or SEED_fig_6666666_304714_peg_20

48. 3-hydroxyacyl-CoA dehydrogenase (3-oxooctadecanoyl-CoA), peroxisomal, EC 1.1.1.35
   3-Oxooctadecanoyl-CoA + H+ + Nicotinamide adenine dinucleotide - reduced ⇌ (S)-3-Hydroxyoctadecanoyl-CoA + Nicotinamide adenine dinucleotide  (cytosol)
   Genes: SEED_fig_6666666_304714_peg_20

49. CDP-Diacylglycerol pyrophostatase (Ecoli)
   H2O + 0.02 CDPdiacylglycerol (E coli) → CMP + 2 H+ + 0.02 Phosphatidate (E.coli)  (cytosol)

50. CDP-Diacylglycerol synthetase (Ecoli)
   CTP + H+ + 0.02 Phosphatidate (E.coli) ⇌ Diphosphate + 0.02 CDPdiacylglycerol (E coli)  (cytosol)
   Genes: SEED_fig_6666666_304714_peg_2610

Genes: SEED_fig_6666666_304714_peg_153, SEED_fig_6666666_304714_peg_633, SEED_fig_6666666_304714_peg_2533, SEED_fig_6666666_304714_peg_2683, SEED_fig_6666666_304714_peg_3278, SEED_fig_6666666_304714_peg_3279, SEED_fig_6666666_304714_peg_2211, SEED_fig_6666666_304714_peg_2572, SEED_fig_6666666_304714_peg_1659, SEED_fig_6666666_304714_peg_2852, SEED_fig_6666666_304714_peg_2867, SEED_fig_6666666_304714_peg_3277, SEED_fig_6666666_304714_peg_3294, SEED_fig_6666666_304714_peg_3519, SEED_fig_6666666_304714_peg_495, SEED_fig_6666666_304714_peg_2856, SEED_fig_6666666_304714_peg_697, SEED_fig_6666666_304714_peg_3295, SEED_fig_6666666_304714_peg_2851, SEED_fig_6666666_304714_peg_4622, SEED_fig_6666666_304714_peg_2797, SEED_fig_6666666_304714_peg_2864, SEED_fig_6666666_304714_peg_2446, SEED_fig_6666666_304714_peg_3025, SEED_fig_6666666_304714_peg_2610, SEED_fig_6666666_304714_peg_20, SEED_fig_6666666_304714_peg_151, SEED_fig_6666666_304714_peg_1508, SEED_fig_6666666_304714_peg_4011, SEED_fig_6666666_304714_peg_4627, SEED_fig_6666666_304714_peg_1714